A KEGG organism pathway
Organism: Gordonia sp. JH63 (Prokaryotes > Bacteria > Actinomycetota > Gordonia)
The steps and any description are KEGG's general ones. This genome's genes are matched to them by orthology.

Reactions:
  sn-Glycerol 3-phosphate => 1-Acyl-sn-glycerol 3-phosphate. sn-Glycerol 3-phosphate + Acyl-CoA <=> 1-Acyl-sn-glycerol 3-phosphate + CoA (R00851, EC 2.3.1.15). Catalysed by glycerol-3-phosphate O-acyltransferase: GR168_21875.
  1-Acyl-sn-glycerol 3-phosphate => Phosphatidate. Phosphatidate + CoA <=> 1-Acyl-sn-glycerol 3-phosphate + Acyl-CoA (R02241, EC 2.3.1.51). Catalysed by 1-acyl-sn-glycerol-3-phosphate acyltransferase: GR168_00260, GR168_14600.
  1,2-Diacyl-sn-glycerol => Triacylglycerol. Triacylglycerol + CoA <=> 1,2-Diacyl-sn-glycerol + Acyl-CoA (R02251, EC 2.3.1.20). Catalysed by wax synthase / diacylglycerol O-acyltransferase: GR168_03020, GR168_17140, GR168_18185, GR168_18430, GR168_20415, GR168_21885; diacylglycerol O-acyltransferase / trehalose O-mycolyltransferase / mycolyltransferase Ag85: GR168_01475, GR168_17960.
  1-Acylglycerol => Glycerol. 1-Acylglycerol + H2O <=> Glycerol + Fatty acid (R01351, EC 3.1.1.23). Catalysed by acylglycerol lipase: GR168_07425.
  sn-Glycerol 3-phosphate => Glycerol. sn-Glycerol 3-phosphate + H2O <=> Glycerol + Orthophosphate (R00841, EC 3.1.3.21). Catalysed by glycerol-1-phosphatase: GR168_13575.
  Glycerol => sn-Glycerol 3-phosphate. ATP + Glycerol <=> ADP + sn-Glycerol 3-phosphate (R00847, EC 2.7.1.30). Catalysed by glycerol kinase: glpK (GR168_08310).
  1,2-Diacyl-sn-glycerol => Phosphatidate. ATP + 1,2-Diacyl-sn-glycerol <=> ADP + Phosphatidate (R02240, EC 2.7.1.107). Catalysed by diacylglycerol kinase (ATP): GR168_22790.
  D-Glyceraldehyde <=> D-Glycerate. D-Glyceraldehyde + NAD+ + H2O <=> D-Glycerate + NADH + H+ (R01752, EC 1.2.1.3). Catalysed by aldehyde dehydrogenase (NAD+): GR168_04440, GR168_07450, GR168_18125.
  D-Glycerate => 2-Phospho-D-glycerate. D-Glycerate + ATP <=> 2-Phospho-D-glycerate + ADP (R08572, EC 2.7.1.165). Catalysed by glycerate 2-kinase: GR168_14735, GR168_20815.
  Glycerol <=> D-Glyceraldehyde. Glycerol + NADP+ <=> D-Glyceraldehyde + NADPH + H+ (R01041, EC 1.1.1.2). Catalysed by alcohol dehydrogenase (NADP+): GR168_21555.

This pathway is Glycerolipid metabolism - Gordonia sp. JH63.
KEGG pathway goj00561
Class: Metabolism > Lipid metabolism
